Gut microbiome atlas model msp_0777: genome-scale metabolic model of Clostridiales bacterium RUG303 & RUG439 & RUG453 / Firmicutes bacterium CAG:129 (metagenomic species pangenome msp_0777)
An automatically built model of a metagenomic species pangenome from the Human Gut Microbiome Atlas. It has no gene rules.

The model has 1318 reactions, 1338 metabolites and 0 genes. Metabolites by compartment: cytosol 1197, boundary 140, extracellularC 1.
The model file names no subsystems; reactions are grouped by the subsystem or pathway that their identifiers have in BiGG, VMH, KEGG or MetaCyc, so a group may be only a fragment of its pathway.

Subsystems (reactions, genes):
- Reactions with no subsystem: 384, 0
- Transport: 151, 0
- Exchange and demand reactions: 131, 0
- Purine metabolism: 65, 0
- Pyrimidine metabolism: 46, 0
- Arginine and proline metabolism: 22, 0
- Cysteine and methionine metabolism: 21, 0
- Porphyrin and chlorophyll metabolism: 20, 0
- Glycolysis / Gluconeogenesis: 18, 0
- Glycine, serine and threonine metabolism: 18, 0
- Fatty acid biosynthesis: 18, 0
- Aminoacyl-tRNA biosynthesis: 18, 0
- One carbon pool by folate: 16, 0
- Amino sugar and nucleotide sugar metabolism: 15, 0
- Nicotinate and nicotinamide metabolism: 15, 0
- Terpenoid backbone biosynthesis: 15, 0
- Galactose metabolism: 14, 0
- Alanine, aspartate and glutamate metabolism: 13, 0
- Phenylalanine, tyrosine and tryptophan biosynthesis: 13, 0
- Lysine biosynthesis: 12, 0
- Pentose phosphate pathway: 11, 0
- Drug metabolism - other enzymes: 11, 0
- Glycerolipid metabolism: 10, 0
- Peptidoglycan biosynthesis: 10, 0
- Starch and sucrose metabolism: 9, 0
- Glycerophospholipid metabolism: 9, 0
- Histidine metabolism: 9, 0
- Butanoate metabolism: 9, 0
- Pantothenate and CoA biosynthesis: 8, 0
- Pyruvate metabolism: 8, 0
- Thiamine metabolism: 8, 0
- Riboflavin metabolism: 6, 0
- Methane metabolism: 6, 0
- Fatty Acid Degradation: 6, 0
- Glyoxylate and dicarboxylate metabolism: 6, 0
- Tryptophan metabolism: 6, 0
- Fructose and mannose metabolism: 6, 0
- Propanoate metabolism: 6, 0
- Vitamin B6 metabolism: 5, 0
- Ubiquinone and other terpenoid-quinone biosynthesis: 5, 0
- Sphingolipid metabolism: 5, 0
- Cyanoamino acid metabolism: 5, 0
- Taurine and hypotaurine metabolism: 4, 0
- Citrate cycle (TCA cycle): 4, 0
- Phenylalanine metabolism: 4, 0
- Folate biosynthesis: 4, 0
- Tyrosine metabolism: 4, 0
- Valine, leucine and isoleucine degradation: 4, 0
- Primary bile acid biosynthesis: 4, 0
- Selenocompound metabolism: 4, 0
- Lipopolysaccharide biosynthesis: 4, 0
- Caffeine metabolism: 4, 0
- Nitrogen metabolism: 3, 0
- D-Glutamine and D-glutamate metabolism: 3, 0
- Streptomycin biosynthesis: 3, 0
- Glutathione metabolism: 3, 0
- Sulfur metabolism: 3, 0
- Carbon fixation in photosynthetic organisms: 3, 0
- Aminobenzoate degradation: 3, 0
- Styrene degradation: 3, 0
- alpha-Linolenic acid metabolism: 3, 0
- D-Alanine metabolism: 2, 0
- Synthesis and degradation of ketone bodies: 2, 0
- Biotin metabolism: 2, 0
- Inositol phosphate metabolism: 2, 0
- Benzoate degradation: 2, 0
- enterobacterial common antigen biosynthesis: 2, 0
- Atrazine degradation: 2, 0
- Butirosin and neomycin biosynthesis: 2, 0
- Naphthalene degradation: 2, 0
- glycine betaine biosynthesis IV (from glycine): 2, 0
- Lipoic acid metabolism: 2, 0
- Chloroalkane and chloroalkene degradation: 2, 0
- (aminomethyl)phosphonate degradation: 1, 0
- pyruvate fermentation to acetate and lactate I: 1, 0
- superoxide radicals degradation: 1, 0
- glucose and glucose-1-phosphate degradation: 1, 0
- S-methyl-5-thio-alpha-D-ribose 1-phosphate degradation II: 1, 0
- Fatty acid elongation: 1, 0
- superpathway of (Kdo)2-lipid A biosynthesis: 1, 0
- sedoheptulose bisphosphate bypass: 1, 0
- L-lysine biosynthesis I: 1, 0
- C5-Branched dibasic acid metabolism: 1, 0
- Lysine degradation: 1, 0
- superpathway of seleno-compound metabolism: 1, 0
- Caprolactam degradation: 1, 0
- arachidonate metabolites biosynthesis: 1, 0
- 4-hydroxyphenylacetate degradation: 1, 0
- D-Arginine and D-ornithine metabolism: 1, 0
- Valine, leucine and isoleucine biosynthesis: 1, 0
- Chlorocyclohexane and chlorobenzene degradation: 1, 0
- poly(ribitol phosphate) wall teichoic acid biosynthesis I (B. subtilis): 1, 0
- acetyl-CoA fermentation to butanoate II: 1, 0
- Biosynthesis of ansamycins: 1, 0
- long-chain fatty acid activation: 1, 0
- Ether lipid metabolism: 1, 0
- Glycosphingolipid biosynthesis - ganglio series: 1, 0
- Penicillin and cephalosporin biosynthesis: 1, 0
- Carotenoid biosynthesis: 1, 0
- vancomycin resistance I: 1, 0
- Ascorbate and aldarate metabolism: 1, 0
- Biosynthesis of unsaturated fatty acids: 1, 0
- superpathway of cytosolic glycolysis (plants), pyruvate dehydrogenase and TCA cycle: 1, 0
- spermine and spermidine degradation I: 1, 0
- superpathway of phospholipid biosynthesis I (bacteria): 1, 0
- Arachidonic acid metabolism: 1, 0
- Phosphonate and phosphinate metabolism: 1, 0
- sulfide oxidation III (persulfide dioxygenase): 1, 0
- Limonene and pinene degradation: 1, 0
- ATP biosynthesis: 1, 0
- L-leucine degradation I: 1, 0

Biomass reaction Biomass_Bacteria: 54.613 H2O + 59.98 ATP + 0.001787 NAD + 4.5e-05 NADH + 0.000335 NADPH + 0.000112 NADP + 0.000168 CoA + 0.01128 NH3 + 0.000223 FAD + 0.000223 Pyridoxal phosphate + 0.000223 S-Adenosyl-L-methionine + 0.000279 Acetyl-CoA + 0.2557 L-Glutamate + 0.000223 Heme + 0.003008 Mn2+ + 0.5953 Glycine + 0.003008 Zn2+ + 0.4991 L-Alanine + 0.2091 GTP + 0.3334 L-Lysine + 0.2342 L-Aspartate + 0.000223 GSH + 0.00376 Sulfate + 0.2874 L-Arginine + 0.1298 CTP + 0.2557 L-Glutamine + 0.2097 L-Serine + 0.000223 TPP + 0.003008 Cu2+ + 0.1493 L-Methionine + 0.1401 UTP + 0.004512 Ca2+ + 0.05523 L-Tryptophan + 0.18 L-Phenylalanine + 0.134 L-Tyrosine + 3.1e-05 Malonyl-CoA + 9.8e-05 Succinyl-CoA + 0.08899 L-Cysteine + 0.000223 Tetrahydrofolate + 0.004512 Cl- + 0.4378 L-Leucine + 0.02481 dATP + 0.03327 Putrescine + 0.0921 L-Histidine + 0.000223 5-10-Methylenetetrahydrofolate + 0.2148 L-Proline + 0.2342 L-Asparagine + 0.003008 Co2+ + 0.4119 L-Valine + 0.2465 L-Threonine + 0.000223 10-Formyltetrahydrofolate + 0.000223 Chorismate + 0.000223 Riboflavin + 0.02561 dGTP + 0.007519 Mg + 0.006744 Spermidine + 0.2823 L-Isoleucine + 0.000223 5-Methyltetrahydrofolate + 0.02561 dCTP + 0.02481 TTP + 0.000223 Siroheme + 5.5e-05 Bactoprenyl diphosphate + 0.006767 Fe2+ + 0.006767 fe3 + 0.001345 two linked disacharide tripeptide murein units (uncrosslinked, middle of chain) + 0.000605 two disacharide linked murein units, tripeptide crosslinked tetrapeptide (A2pm->D-ala) (middle of chain) + 0.005381 two linked disacharide tetrapeptide murein units (uncrosslinked, middle of chain) + 0.005448 two disacharide linked murein units, tetrapeptide corsslinked tetrapeptide (A2pm->D-ala) (middle of chain) + 0.000673 three disacharide linked murein units (tetrapeptide crosslinked tetrapeptide (A2pm->D-ala) & tetrapeptide corsslinked tetrapeptide (A2pm->D-ala)) (middle of chain) => 59.81 ADP + 58.8062 Phosphate + 0.7498 PPi + 59.81 H+ + Biomass